One subsystem of RA11 (SystemsBioinformatics/pub-data), a genome-scale metabolic model of Pseudomonas putida KT2440: 4 reactions and 5 genes.

1. ornithine aminotransferase;ornithine delta-aminotransferase;ornithine-delta-aminotransferase;ornithine delta-transaminase, EC 2.6.1.13
   2-oxoglutarate + L-ornithine <-> L-glutamate + L-glutamate-5-semialdehyde  (system)
   Genes: PP_0372 or PP_4481

2. glutamate 5-kinase;gamma-glutamyl kinase, EC 2.7.2.11
   ATP + L-glutamate -> ADP + gamma-L-glutamyl 5-phosphate  (system)
   Genes: PP_0691

3. glutamate-5-semialdehyde dehydrogenase;gamma-glutamyl phosphate reductase, EC 1.2.1.41
   gamma-L-glutamyl 5-phosphate + NADPH + H+ -> L-glutamate-5-semialdehyde + NADP+ + phosphate  (system)
   Genes: PP_4811

4. pyrroline-5-carboxylate reductase;PCA reductase, EC 1.5.1.2
   (S)-1-pyrroline-5-carboxylate + NADH-P-OR-NOP + 2 H+ -> NAD(P)+ + L-proline  (system)
   Genes: PP_5095

Genes: PP_0372, PP_4481, PP_4811, PP_5095, PP_0691

Subsystem: L-proline biosynthesis III